KBase model GCF_001482365.1: Pyruvate metabolism
Organism: Kocuria flava
9 reactions and 13 genes.
The model file names no subsystems; reactions are grouped by the subsystem or pathway that their identifiers have in BiGG, VMH, KEGG or MetaCyc, so a group may be only a fragment of its pathway.

reaction | equation | compartment | EC | gene rule | PMID
(S)-Lactate:ferricytochrome-c 2-oxidoreductase | 2 Cytochrome c3+ + L-Lactate <=> Pyruvate + 2 H+ + 2 Cytochrome c2+ | cytosol | 1.1.2.3 | AS188_RS01080 and AS188_RS14520 | -
ATP:pyruvate,water phosphotransferase | H2O + ATP + Pyruvate => Phosphate + AMP + Phosphoenolpyruvate + 3 H+ | cytosol | 2.7.9.2 | AS188_RS05855 | -
phosphate:oxaloacetate carboxy-lyase (adding phosphate;phosphoenolpyruvate-forming) | Phosphate + Oxaloacetate + H+ <=> H2O + CO2 + Phosphoenolpyruvate | cytosol | 4.1.1.31 | AS188_RS01615 | -
Acetyl phosphate phosphohydrolase | H2O + Acetylphosphate => Phosphate + Acetate + H+ | cytosol | 3.6.1.7 | AS188_RS00190 | -
(R)-S-Lactoylglutathione hydrolase | H2O + (R)-S-Lactoylglutathione => GSH + H+ + D-Lactate | cytosol | 3.1.2.6 | AS188_RS04735 and AS188_RS00270 | -
(R)-S-Lactoylglutathione methylglyoxal-lyase (isomerizing) | (R)-S-Lactoylglutathione <=> GSH + 2-Oxopropanal | cytosol | 4.4.1.5 | AS188_RS04155 | -
acetyl-CoA:glyoxylate C-acetyltransferase (thioester-hydrolysing, carboxymethyl-forming) | H2O + Acetyl-CoA + Glyoxalate => CoA + H+ + L-Malate | cytosol | 2.3.3.9, 4.1.3.2 | AS188_RS14500 and AS188_RS04920 | -
(S)-Malate:(acceptor) oxidoreductase | FAD + H+ + L-Malate <=> Oxaloacetate + FADH2 | cytosol | 1.1.5.4 | AS188_RS12560 | -
(S)-Malate:NADP+ oxidoreductase(oxaloacetate-decarboxylating) | NADP + L-Malate => NADPH + CO2 + Pyruvate | cytosol | 1.1.1.40 | AS188_RS02585 and AS188_RS04925 | -

Genes: AS188_RS12560, AS188_RS05855, AS188_RS01615, AS188_RS01080, AS188_RS14520, AS188_RS00190, AS188_RS02585, AS188_RS04925, AS188_RS04735, AS188_RS00270, AS188_RS14500, AS188_RS04920, AS188_RS04155